AGORA 1.03 Pseudomonas monteilii NBRC 103158 = DSM 14164: Transport, extracellular (part 1 of 2)
Organism: Pseudomonas monteilii NBRC 103158 = DSM 14164
210 reactions and 239 genes.

1. 1,5-Diaminopentane (cadaverine) export (15DAPt)
   1,5-Diaminopentane [cytosol] => 1,5-Diaminopentane [extracellular space]

2. meso-2,6-Diaminoheptanedioate transport via proton symport, reversible (26DAPt2r)
   meso-2,6-Diaminoheptanedioate [extracellular space] + H+ [extracellular space] <=> meso-2,6-Diaminoheptanedioate [cytosol] + H+ [cytosol]

3. 2-Hydroxyphenylacetate transport in via proton symport reversible (2HYOXPLACt2r)
   2-Hydroxyphenylacetate [extracellular space] + H+ [extracellular space] <=> 2-Hydroxyphenylacetate [cytosol] + H+ [cytosol]

4. L-Dopa transport in via proton symport (34DHPHEt2)
   L-dopa [extracellular space] + H+ [extracellular space] => L-dopa [cytosol] + H+ [cytosol]

5. 3-Methyl-2-oxopentanoate transport via proton symport reversible (3MOPt2r)
   3-methyl-2-oxopentanoate [extracellular space] + H+ [extracellular space] <=> 3-methyl-2-oxopentanoate [cytosol] + H+ [cytosol]

6. 4-aminobenzoic acid transport via proton symport (4ABZt2)
   4-Aminobenzoate [extracellular space] + H+ [extracellular space] => 4-Aminobenzoate [cytosol] + H+ [cytosol]

7. L-Dopa transport in via proton symport (5HTRPt2)
   5-hydroxy-L-tryptophan [extracellular space] + H+ [extracellular space] => 5-hydroxy-L-tryptophan [cytosol] + H+ [cytosol]

8. Transport of 4-Aminobutyrate  via Proton Symport, Reversible (ABUTt2r)
   4-Aminobutanoate [extracellular space] + H+ [extracellular space] <=> 4-Aminobutanoate [cytosol] + H+ [cytosol]
   Genes: g.242449.CDS.1617

9. Acetoacetate Transport via Proton Symport (ACACt2)
   acetoacetate [extracellular space] + H+ [extracellular space] <=> acetoacetate [cytosol] + H+ [cytosol]
   Genes: g.242449.CDS.3386 or g.242449.CDS.3900

10. Acetaldehyde Reversible Transport (ACALDt)
   acetaldehyde [extracellular space] <=> acetaldehyde [cytosol]

11. N-Acetyl-D-glucosamine transport via PEP:Pyr PTS (ACGApts)
   N-acetyl-D-glucosamine [extracellular space] + Phosphoenolpyruvate [cytosol] => N-acetyl-D-glucosamine 6-phosphate(2-) [cytosol] + pyruvate [cytosol]
   Genes: unknown gene and g.242449.CDS.4564 and unknown genes

12. Transport of Pyruvate Reversible via Proton Symport (PYRt2r)
   H+ [extracellular space] + pyruvate [extracellular space] <=> H+ [cytosol] + pyruvate [cytosol]

13. Acetate Reversible Transport via Proton Symport (ACt2r)
   acetate [extracellular space] + H+ [extracellular space] <=> acetate [cytosol] + H+ [cytosol]

14. Adenosylcobalamin transport via ABC system (ADOCBLabc)
   Adenosylcobalamin [extracellular space] + ATP [cytosol] + H2O [cytosol] => Adenosylcobalamin [cytosol] + ADP [cytosol] + H+ [cytosol] + phosphate [cytosol]
   Genes: unknown gene and g.242449.CDS.2478 and unknown gene

15. L-alanyl-L-aspartate transport via ABC system (ALAASPabc)
   L-alanyl-L-aspartate [extracellular space] + ATP [cytosol] + H2O [cytosol] => ADP [cytosol] + L-alanyl-L-aspartate [cytosol] + H+ [cytosol] + phosphate [cytosol]
   Genes: (g.242449.CDS.2521 or g.242449.CDS.1449) or (g.242449.CDS.2246 or g.242449.CDS.4513 or g.242449.CDS.2153 or g.242449.CDS.4462 or g.242449.CDS.3317 or g.242449.CDS.2128) or (g.242449.CDS.1050 or g.242449.CDS.2823)

16. L-alanyl-L-glutamine transport via ABC system (ALAGLNabc)
   L-alanyl-L-glutamine [extracellular space] + ATP [cytosol] + H2O [cytosol] => ADP [cytosol] + L-alanyl-L-glutamine [cytosol] + H+ [cytosol] + phosphate [cytosol]
   Genes: (g.242449.CDS.1449 or g.242449.CDS.2521) or (g.242449.CDS.3317 or g.242449.CDS.4462 or g.242449.CDS.2153 or g.242449.CDS.4513 or g.242449.CDS.2246 or g.242449.CDS.2128) or (g.242449.CDS.1050 or g.242449.CDS.2823)

17. L-alanyl-L-glutamate transport via ABC system (ALAGLUabc)
   L-alanyl-L-glutamate [extracellular space] + ATP [cytosol] + H2O [cytosol] => ADP [cytosol] + L-alanyl-L-glutamate [cytosol] + H+ [cytosol] + phosphate [cytosol]
   Genes: (g.242449.CDS.2521 or g.242449.CDS.1449) or (g.242449.CDS.2128 or g.242449.CDS.4462 or g.242449.CDS.3317 or g.242449.CDS.2246 or g.242449.CDS.4513 or g.242449.CDS.2153) or (g.242449.CDS.1050 or g.242449.CDS.2823)

18. L-alanylglycine transport via ABC system (ALAGLYabc)
   L-alanylglycine [extracellular space] + ATP [cytosol] + H2O [cytosol] => ADP [cytosol] + L-alanylglycine [cytosol] + H+ [cytosol] + phosphate [cytosol]
   Genes: (g.242449.CDS.2521 or g.242449.CDS.1449) or (g.242449.CDS.2128 or g.242449.CDS.2246 or g.242449.CDS.2153 or g.242449.CDS.4513 or g.242449.CDS.4462 or g.242449.CDS.3317) or (g.242449.CDS.2823 or g.242449.CDS.1050)

19. L-alanyl-L-histidine transport via ABC system (ALAHISabc)
   L-alanyl-L-histidine [extracellular space] + ATP [cytosol] + H2O [cytosol] => ADP [cytosol] + L-alanyl-L-histidine [cytosol] + H+ [cytosol] + phosphate [cytosol]
   Genes: (g.242449.CDS.1449 or g.242449.CDS.2521) or (g.242449.CDS.2128 or g.242449.CDS.2153 or g.242449.CDS.4513 or g.242449.CDS.2246 or g.242449.CDS.3317 or g.242449.CDS.4462) or (g.242449.CDS.1050 or g.242449.CDS.2823)

20. L-alanyl-L-leucine transport via ABC system (ALALEUabc)
   L-alanyl-L-leucine [extracellular space] + ATP [cytosol] + H2O [cytosol] => ADP [cytosol] + L-alanyl-L-leucine [cytosol] + H+ [cytosol] + phosphate [cytosol]
   Genes: (g.242449.CDS.1449 or g.242449.CDS.2521) or (g.242449.CDS.2153 or g.242449.CDS.4513 or g.242449.CDS.2246 or g.242449.CDS.3317 or g.242449.CDS.4462 or g.242449.CDS.2128) or (g.242449.CDS.1050 or g.242449.CDS.2823)

21. L-alanyl-L-threonine transport via ABC system (ALATHRabc)
   L-alanyl-L-threonine [extracellular space] + ATP [cytosol] + H2O [cytosol] => ADP [cytosol] + L-alanyl-L-threonine [cytosol] + H+ [cytosol] + phosphate [cytosol]
   Genes: (g.242449.CDS.2521 or g.242449.CDS.1449) or (g.242449.CDS.4462 or g.242449.CDS.3317 or g.242449.CDS.2246 or g.242449.CDS.2153 or g.242449.CDS.4513 or g.242449.CDS.2128) or (g.242449.CDS.2823 or g.242449.CDS.1050)

22. L-Alanine Reversible Transport via Proton Symport (ALAt2r)
   L-alanine [extracellular space] + H+ [extracellular space] <=> L-alanine [cytosol] + H+ [cytosol]

23. Allatoin transport in via proton symport (ALLTNt2r)
   Allantoin [extracellular space] + H+ [extracellular space] <=> Allantoin [cytosol] + H+ [cytosol]
   Genes: g.242449.CDS.3999 or g.242449.CDS.3959 or g.242449.CDS.4027 or g.242449.CDS.4987

24. arbutin transport via PEP:Pyr PTS (ARBTpts)
   Arbutin [extracellular space] + Phosphoenolpyruvate [cytosol] => Arbutin 6-phosphate [cytosol] + pyruvate [cytosol]
   Genes: g.242449.CDS.4564 and unknown genes

25. L-arabinose transport via ABC system (ARBabc), EC 3.6.3.17
   L-arabinose [extracellular space] + ATP [cytosol] + H2O [cytosol] => ADP [cytosol] + L-arabinose [cytosol] + H+ [cytosol] + phosphate [cytosol]

26. L-arginine transport via ABC system (ARGabc), EC 3.6.3.21
   L-argininium(1+) [extracellular space] + ATP [cytosol] + H2O [cytosol] => ADP [cytosol] + L-argininium(1+) [cytosol] + H+ [cytosol] + phosphate [cytosol]
   Genes: g.242449.CDS.2325

27. Y+Lat2 Utilized Transport (r1667)
   L-argininium(1+) [extracellular space] + Ornithine [cytosol] <=> L-argininium(1+) [cytosol] + Ornithine [extracellular space]
   Genes: g.242449.CDS.2239 or g.242449.CDS.2670

28. ornithine transport via ABC system (ORNabc), EC 3.6.3.21
   ATP [cytosol] + H2O [cytosol] + Ornithine [extracellular space] => ADP [cytosol] + H+ [cytosol] + Ornithine [cytosol] + phosphate [cytosol]
   Genes: g.242449.CDS.5102 or g.242449.CDS.643 or g.242449.CDS.2731 or g.242449.CDS.1114

29. orntithine reversible transport in via proton symport (ORNt2r)
   H+ [extracellular space] + Ornithine [extracellular space] <=> H+ [cytosol] + Ornithine [cytosol]

30. L arginine transport in via proton symport (ARGt2)
   L-argininium(1+) [extracellular space] + H+ [extracellular space] => L-argininium(1+) [cytosol] + H+ [cytosol]

31. arsenobetaine transport in via proton symport (ARSENBt2)
   Arsenobetaine [extracellular space] + H+ [extracellular space] <=> Arsenobetaine [cytosol] + H+ [cytosol]
   Genes: g.242449.CDS.3966

32. L-asparagine reversible transport via proton symport (ASNt2r)
   L-asparagine [extracellular space] + H+ [extracellular space] <=> L-asparagine [cytosol] + H+ [cytosol]

33. arsenite transport via diffusion (ASO3t)
   arsenite [extracellular space] <=> arsenite [cytosol]
   Genes: g.242449.CDS.5567

34. Arsenate transport via permease (ASO4t)
   arsenate [extracellular space] <=> arsenate [cytosol]
   Genes: g.242449.CDS.5567

35. Transport of (R)-3-hydroxybutanoate [extraorganism-cytosol](passive) (BHBtp)
   (R)-3-hydroxybutyrate [extracellular space] <=> (R)-3-hydroxybutyrate [cytosol]
   Genes: g.242449.CDS.1135

36. butanesulfonate transport via ABC system (BUTSO3abc)
   ATP [cytosol] + butanesulfonate [extracellular space] + H2O [cytosol] => ADP [cytosol] + butanesulfonate [cytosol] + H+ [cytosol] + phosphate [cytosol]
   Genes: (g.242449.CDS.4744 or g.242449.CDS.4676 or g.242449.CDS.4865 or g.242449.CDS.4423) and (g.242449.CDS.4114 or g.242449.CDS.4721 or g.242449.CDS.4501) and (g.242449.CDS.4606 or g.242449.CDS.5706 or g.242449.CDS.4402 or g.242449.CDS.2122 or g.242449.CDS.2334)

37. Butyrate Transport via Proton Symport, Reversible (BUTt2r)
   butyrate [extracellular space] + H+ [extracellular space] <=> butyrate [cytosol] + H+ [cytosol]
   Genes: g.242449.CDS.3386 or g.242449.CDS.3900

38. Calcium transport via proton antiport, irreversible (CAt4i)
   calcium(2+) [extracellular space] + H+ [cytosol] => calcium(2+) [cytosol] + H+ [extracellular space]
   Genes: unknown gene

39. Cob(1)alamin transport via ABC system (CBL1abc), EC 3.6.3.33
   ATP [cytosol] + Cob(I)alamin [extracellular space] + H2O [cytosol] => ADP [cytosol] + Cob(I)alamin [cytosol] + H+ [cytosol] + phosphate [cytosol]
   Genes: unknown gene and (g.242449.CDS.2635 or g.242449.CDS.3703) and g.242449.CDS.2478 and unknown gene

40. Cob(II)alamin transport via ABC system (CBL2abc)
   ATP [cytosol] + Cob(II)alamin [extracellular space] + H2O [cytosol] => ADP [cytosol] + Cob(II)alamin [cytosol] + H+ [cytosol] + phosphate [cytosol]
   Genes: unknown gene and g.242449.CDS.2478 and unknown gene

41. cadmium transport out via ABC system (CD2abc1), EC 3.6.3.3, 3.6.3.46
   ATP [cytosol] + Cadmium [cytosol] + H2O [cytosol] => ADP [cytosol] + Cadmium [extracellular space] + H+ [cytosol] + phosphate [cytosol]
   Genes: g.242449.CDS.1691 or g.242449.CDS.181 or g.242449.CDS.5310 or g.242449.CDS.5444 or g.242449.CDS.3636 or g.242449.CDS.5469 or g.242449.CDS.5274

42. cadmium transport out via antiport, reversible (CD2t6r)
   Cadmium [cytosol] + H+ [extracellular space] + potassium [extracellular space] <=> Cadmium [extracellular space] + H+ [cytosol] + potassium [cytosol]
   Genes: g.242449.CDS.5559 or g.242449.CDS.5451 or g.242449.CDS.5173 or g.242449.CDS.4979 or g.242449.CDS.5346

43. potassium transport via uniport reversible (facilitated diffusion) (Kt1r)
   potassium [extracellular space] <=> potassium [cytosol]
   Genes: g.242449.CDS.4422 or g.242449.CDS.1653 or g.242449.CDS.569

44. potassium proton antiporter irreversible (Kt3)
   H+ [extracellular space] + potassium [cytosol] => H+ [cytosol] + potassium [extracellular space]
   Genes: g.242449.CDS.4363 or g.242449.CDS.3929

45. H+/K+ Gastric/Non-Gastric P-ATPase And ABC ATPase (HKt), EC 3.6.3.10, 3.6.3.12
   ATP [cytosol] + H2O [cytosol] + potassium [extracellular space] => ADP [cytosol] + H+ [extracellular space] + potassium [cytosol] + phosphate [cytosol]
   Genes: g.242449.CDS.2602 or g.242449.CDS.2084 or g.242449.CDS.2685

46. Zinc transport out via antiport (ZN2t4)
   H+ [extracellular space] + potassium [extracellular space] + Zinc [cytosol] <=> H+ [cytosol] + potassium [cytosol] + Zinc [extracellular space]
   Genes: g.242449.CDS.5346 or g.242449.CDS.4979 or g.242449.CDS.5173 or g.242449.CDS.5451 or g.242449.CDS.5559

47. zinc transport via ABC system (ZNabc), EC 3.6.3.5
   ATP [cytosol] + H2O [cytosol] + Zinc [extracellular space] => ADP [cytosol] + H+ [cytosol] + phosphate [cytosol] + Zinc [cytosol]
   Genes: g.242449.CDS.4051 and g.242449.CDS.4699 and g.242449.CDS.4421

48. L-cysteinylglycine transport via ABC system (CGLYabc)
   ATP [cytosol] + L-cysteinylglycine [extracellular space] + H2O [cytosol] => ADP [cytosol] + L-cysteinylglycine [cytosol] + H+ [cytosol] + phosphate [cytosol]
   Genes: (g.242449.CDS.1449 or g.242449.CDS.2521) or (g.242449.CDS.2128 or g.242449.CDS.3317 or g.242449.CDS.4462 or g.242449.CDS.4513 or g.242449.CDS.2153 or g.242449.CDS.2246) or (g.242449.CDS.2823 or g.242449.CDS.1050)

49. choline transport via proton symport, reversible (CHLt2r)
   Choline [extracellular space] + H+ [extracellular space] <=> Choline [cytosol] + H+ [cytosol]
   Genes: g.242449.CDS.4386 or g.242449.CDS.4078 or g.242449.CDS.24

50. CO2 Transporter via Diffusion (CO2t)
   CO2 [extracellular space] <=> CO2 [cytosol]
   Genes: unknown gene

51. cobalt transport in/out via permease (no H+) (COBALTt5)
   Co2+ [cytosol] <=> Co2+ [extracellular space]
   Genes: g.242449.CDS.3616 or g.242449.CDS.1832

52. cytosine transport in via proton symport (CSNt2)
   cytosine [extracellular space] + H+ [extracellular space] => cytosine [cytosol] + H+ [cytosol]
   Genes: (g.242449.CDS.5069 and unknown gene) or (g.242449.CDS.3999 or g.242449.CDS.4027 or g.242449.CDS.3959 or g.242449.CDS.4987)

53. Cyanate transport via proton symport (CYNTt2)
   Cyanate [extracellular space] + H+ [extracellular space] => Cyanate [cytosol] + H+ [cytosol]
   Genes: g.242449.CDS.2507 or g.242449.CDS.5699

54. L-cysteine reversible transport via proton symport (CYSt2r)
   L-cysteine [extracellular space] + H+ [extracellular space] <=> L-cysteine [cytosol] + H+ [cytosol]

55. D-Alanine Transport via Proton Symport (DALAt2r)
   D-alanine [extracellular space] + H+ [extracellular space] <=> D-alanine [cytosol] + H+ [cytosol]
   Genes: (g.242449.CDS.131 or g.242449.CDS.840 or g.242449.CDS.4685) or (unknown gene and (g.242449.CDS.840 or g.242449.CDS.131 or g.242449.CDS.4685))

56. 2,3-dihydroxicinnamic acid transport in via proton symport reversible (DHCINNMt2r)
   2,3-dihydroxicinnamic acid [extracellular space] + H+ [extracellular space] <=> 2,3-dihydroxicinnamic acid [cytosol] + H+ [cytosol]

57. 3-(2,3-Dihydroxyphenyl)propanoate transport in via proton symport reversible (DHPPPNt2r)
   3-(2,3-Dihydroxyphenyl)propanoate [extracellular space] + H+ [extracellular space] <=> 3-(2,3-Dihydroxyphenyl)propanoate [cytosol] + H+ [cytosol]

58. Dopamine transport out via proton symport (DOPAt2)
   dopaminium(1+) [cytosol] + H+ [cytosol] => dopaminium(1+) [extracellular space] + H+ [extracellular space]

59. Deoxyribose transport via ABC system (DRIBabc)
   ATP [cytosol] + 2-deoxy-D-ribose [extracellular space] + H2O [cytosol] => ADP [cytosol] + 2-deoxy-D-ribose [cytosol] + H+ [cytosol] + phosphate [cytosol]
   Genes: g.242449.CDS.2962 and g.242449.CDS.3540 and g.242449.CDS.3230 and g.242449.CDS.3095

60. d_Serine transport via proton symport (DSERt2r)
   H+ [extracellular space] + D-serine [extracellular space] <=> H+ [cytosol] + D-serine [cytosol]
   Genes: g.242449.CDS.4685 or g.242449.CDS.840 or g.242449.CDS.131

61. D-Lactate Transport via Proton Symport (D_LACt2)
   H+ [extracellular space] + (R)-lactate [extracellular space] <=> H+ [cytosol] + (R)-lactate [cytosol]

62. Ethanolamine transport in via proton symport (ETHAt2)
   etha [extracellular space] + H+ [extracellular space] => Ethanolamine [cytosol] + H+ [cytosol]
   Genes: g.242449.CDS.2559

63. ethanesulfonate transport via ABC system (ETHSO3abc)
   ATP [cytosol] + ethanesulfonate [extracellular space] + H2O [cytosol] => ADP [cytosol] + ethanesulfonate [cytosol] + H+ [cytosol] + phosphate [cytosol]
   Genes: (g.242449.CDS.4721 or g.242449.CDS.4501 or g.242449.CDS.4114) and (g.242449.CDS.4423 or g.242449.CDS.4744 or g.242449.CDS.4676 or g.242449.CDS.4865) and (g.242449.CDS.4402 or g.242449.CDS.5706 or g.242449.CDS.4606 or g.242449.CDS.2122 or g.242449.CDS.2334)

64. Ethanol Reversible Transport (ETOHt)
   ethanol [extracellular space] <=> ethanol [cytosol]

65. iron (II) transport via ABC system (FE2abc)
   ATP [cytosol] + Fe2+ [extracellular space] + H2O [cytosol] => ADP [cytosol] + Fe2+ [cytosol] + H+ [cytosol] + phosphate [cytosol]

66. Fe2 NAD oxidoreductase (FE2DH)
   2 Fe2+ + H+ + NAD+ <=> 2 Fe3+ + NADH  (cytosol)
   Genes: g.242449.CDS.1288

67. iron (III) transport via ABC system (FE3abc), EC 3.6.3.30
   ATP [cytosol] + Fe3+ [extracellular space] + H2O [cytosol] => ADP [cytosol] + Fe3+ [cytosol] + H+ [cytosol] + phosphate [cytosol]
   Genes: unknown gene

68. D-fructose transport via PEP:Pyr PTS (FRUpts)
   D-Fructose [extracellular space] + Phosphoenolpyruvate [cytosol] => D-Fructose 1-phosphate [cytosol] + pyruvate [cytosol]
   Genes: g.242449.CDS.4564 and g.242449.CDS.4393 and g.242449.CDS.4564 and g.242449.CDS.4393 and unknown gene

69. galactarate transport in via proton symport (GALACt)
   D-Galactarate [extracellular space] + H+ [extracellular space] <=> D-Galactarate [cytosol] + H+ [cytosol]
   Genes: g.242449.CDS.5089 or (g.242449.CDS.1807 or g.242449.CDS.1678)

70. Galactitol transport via PEP:Pyr PTS (GALTpts)
   galactitol [extracellular space] + Phosphoenolpyruvate [cytosol] => Galactitol 1-phosphate [cytosol] + pyruvate [cytosol]
   Genes: unknown genes and g.242449.CDS.4564 and unknown gene

71. galacturonate transport in via proton symport (GALURt2r)
   D-Galacturonate [cytosol] + H+ [cytosol] <=> D-Galacturonate [extracellular space] + H+ [extracellular space]
   Genes: g.242449.CDS.5334 or g.242449.CDS.1728

72. D-glucosamine transport via PEP:Pyr PTS (GAMpts)
   D-Glucosamine [extracellular space] + Phosphoenolpyruvate [cytosol] => D-Glucosamine 6-phosphate [cytosol] + pyruvate [cytosol]
   Genes: unknown gene and g.242449.CDS.4564

73. Glycoaldehydye reversible transport (GCALDt)
   glycolaldehyde [extracellular space] <=> glycolaldehyde [cytosol]

74. D-gluconate transport via proton symport, reversible (GLCNt2r)
   D-gluconate [extracellular space] + H+ [extracellular space] <=> D-gluconate [cytosol] + H+ [cytosol]

75. glucarate transport in via proton symport (GLCRt2)
   D-glucarate(2-) [extracellular space] + H+ [extracellular space] <=> D-glucarate(2-) [cytosol] + H+ [cytosol]
   Genes: g.242449.CDS.5089 or (g.242449.CDS.1678 or g.242449.CDS.1807)

76. glucuronate transport in via proton symport (GLCURt2r)
   D-glucuronate [extracellular space] + H+ [extracellular space] <=> D-glucuronate [cytosol] + H+ [cytosol]
   Genes: g.242449.CDS.1728 or g.242449.CDS.5334

77. D-glucose transport via ABC system (GLCabc), EC 3.6.3.17
   ATP [cytosol] + D-glucose [extracellular space] + H2O [cytosol] => ADP [cytosol] + D-glucose [cytosol] + H+ [cytosol] + phosphate [cytosol]

78. D-glucose transport via PEP:Pyr PTS (GLCpts)
   D-glucose [extracellular space] + Phosphoenolpyruvate [cytosol] => D-Glucose 6-phosphate [cytosol] + pyruvate [cytosol]
   Genes: unknown genes and g.242449.CDS.4564 and unknown gene

79. L-glutamine reversible transport via proton symport (GLNt2r)
   L-glutamine [extracellular space] + H+ [extracellular space] <=> L-glutamine [cytosol] + H+ [cytosol]

80. L-glutamate transport via ABC system (GLUabc), EC 3.6.3.21
   ATP [cytosol] + L-glutamate(1-) [extracellular space] + H2O [cytosol] => ADP [cytosol] + L-glutamate(1-) [cytosol] + H+ [cytosol] + phosphate [cytosol]
   Genes: (g.242449.CDS.504 or g.242449.CDS.829) and (g.242449.CDS.457 or g.242449.CDS.704) and (g.242449.CDS.341 or g.242449.CDS.336) and (g.242449.CDS.635 or g.242449.CDS.803)

81. L-glutamate transport via proton symport, reversible (GLUt2r)
   L-glutamate(1-) [extracellular space] + H+ [extracellular space] <=> L-glutamate(1-) [cytosol] + H+ [cytosol]
   Genes: g.242449.CDS.4216

82. Glycyl-L-asparagine transport via ABC system (GLYASNabc)
   ATP [cytosol] + Glycyl-L-asparagine [extracellular space] + H2O [cytosol] => ADP [cytosol] + Glycyl-L-asparagine [cytosol] + H+ [cytosol] + phosphate [cytosol]
   Genes: (g.242449.CDS.2521 or g.242449.CDS.1449) or (g.242449.CDS.2128 or g.242449.CDS.4513 or g.242449.CDS.2153 or g.242449.CDS.2246 or g.242449.CDS.3317 or g.242449.CDS.4462) or (g.242449.CDS.2823 or g.242449.CDS.1050)

83. Glycyl-L-aspartate transport via ABC system (GLYASPabc)
   ATP [cytosol] + Glycyl-L-aspartate [extracellular space] + H2O [cytosol] => ADP [cytosol] + Glycyl-L-aspartate [cytosol] + H+ [cytosol] + phosphate [cytosol]
   Genes: (g.242449.CDS.2521 or g.242449.CDS.1449) or (g.242449.CDS.3317 or g.242449.CDS.4462 or g.242449.CDS.2153 or g.242449.CDS.4513 or g.242449.CDS.2246 or g.242449.CDS.2128) or (g.242449.CDS.2823 or g.242449.CDS.1050)

84. Glycine betaine transport via ABC system (GLYBabc)
   ATP [cytosol] + glycine betaine [extracellular space] + H2O [cytosol] => ADP [cytosol] + glycine betaine [cytosol] + H+ [cytosol] + phosphate [cytosol]
   Genes: g.242449.CDS.2619 or (g.242449.CDS.2926 or g.242449.CDS.2198 or g.242449.CDS.2729 or g.242449.CDS.4895)

85. Glycine betaine transport via proton symport, reversible (GLYBt2r)
   glycine betaine [extracellular space] + H+ [extracellular space] <=> glycine betaine [cytosol] + H+ [cytosol]
   Genes: g.242449.CDS.3966

86. sn-Glycerol 3-phosphate transport via ABC system (GLYC3Pabc), EC 3.6.3.20
   ATP [cytosol] + Glycerol 3-phosphate [extracellular space] + H2O [cytosol] => ADP [cytosol] + Glycerol 3-phosphate [cytosol] + H+ [cytosol] + phosphate [cytosol]
   Genes: g.242449.CDS.4097 or g.242449.CDS.4261 or (g.242449.CDS.3976 or g.242449.CDS.4589)

87. glycerol-3-phosphate transport in via proton symport (GLYC3Pt)
   Glycerol 3-phosphate [extracellular space] + H+ [extracellular space] <=> Glycerol 3-phosphate [cytosol] + H+ [cytosol]
   Genes: g.242449.CDS.5263 or g.242449.CDS.5022 or g.242449.CDS.5100 or g.242449.CDS.5477

88. Gly-Cys ABC transporter (GLYCYSabc)
   ATP [cytosol] + Gly-Cys [extracellular space] + H2O [cytosol] => ADP [cytosol] + Gly-Cys [cytosol] + H+ [cytosol] + phosphate [cytosol]
   Genes: (g.242449.CDS.2521 or g.242449.CDS.1449) or (g.242449.CDS.2246 or g.242449.CDS.4513 or g.242449.CDS.2153 or g.242449.CDS.4462 or g.242449.CDS.3317 or g.242449.CDS.2128) or (g.242449.CDS.1050 or g.242449.CDS.2823)

89. Glycerol Transport via Channel (GLYCt)
   Glycerol [cytosol] <=> Glycerol [extracellular space]
   Genes: g.242449.CDS.41

90. Glycyl-L-glutamine transport via ABC system (GLYGLNabc)
   ATP [cytosol] + Glycyl-L-glutamine [extracellular space] + H2O [cytosol] => ADP [cytosol] + Glycyl-L-glutamine [cytosol] + H+ [cytosol] + phosphate [cytosol]
   Genes: (g.242449.CDS.2521 or g.242449.CDS.1449) or (g.242449.CDS.2246 or g.242449.CDS.4513 or g.242449.CDS.2153 or g.242449.CDS.4462 or g.242449.CDS.3317 or g.242449.CDS.2128) or (g.242449.CDS.1050 or g.242449.CDS.2823)

91. Glycyl-L-glutamate transport via ABC system (GLYGLUabc)
   ATP [cytosol] + Glycyl-L-glutamate [extracellular space] + H2O [cytosol] => ADP [cytosol] + Glycyl-L-glutamate [cytosol] + H+ [cytosol] + phosphate [cytosol]
   Genes: (g.242449.CDS.2521 or g.242449.CDS.1449) or (g.242449.CDS.2128 or g.242449.CDS.4462 or g.242449.CDS.3317 or g.242449.CDS.2246 or g.242449.CDS.4513 or g.242449.CDS.2153) or (g.242449.CDS.1050 or g.242449.CDS.2823)

92. Transport of Glycylleucine by the Apical Pept1 Amino Acid Transporters (GLYLEUPEPT1tc)
   Glycylleucine [extracellular space] + H+ [extracellular space] => Glycylleucine [cytosol] + H+ [cytosol]
   Genes: (g.242449.CDS.2521 or g.242449.CDS.1449) or (g.242449.CDS.4513 or g.242449.CDS.2153 or g.242449.CDS.2246 or g.242449.CDS.3317 or g.242449.CDS.4462 or g.242449.CDS.2128) or (g.242449.CDS.1050 or g.242449.CDS.2823)

93. Glycyl-L-methionine transport via ABC system (GLYMETabc)
   ATP [cytosol] + Glycyl-L-methionine [extracellular space] + H2O [cytosol] => ADP [cytosol] + Glycyl-L-methionine [cytosol] + H+ [cytosol] + phosphate [cytosol]
   Genes: (g.242449.CDS.2521 or g.242449.CDS.1449) or (g.242449.CDS.2128 or g.242449.CDS.2153 or g.242449.CDS.4513 or g.242449.CDS.2246 or g.242449.CDS.3317 or g.242449.CDS.4462) or (g.242449.CDS.2823 or g.242449.CDS.1050)

94. Glycyl-L-phenylalanine transport via ABC system (GLYPHEabc)
   ATP [cytosol] + Glycylphenylalanine [extracellular space] + H2O [cytosol] => ADP [cytosol] + Glycylphenylalanine [cytosol] + H+ [cytosol] + phosphate [cytosol]
   Genes: (g.242449.CDS.1449 or g.242449.CDS.2521) or (g.242449.CDS.3317 or g.242449.CDS.4462 or g.242449.CDS.4513 or g.242449.CDS.2153 or g.242449.CDS.2246 or g.242449.CDS.2128) or (g.242449.CDS.2823 or g.242449.CDS.1050)

95. Glycyl-L-proline transport via ABC system (GLYPROabc)
   ATP [cytosol] + Glycylproline [extracellular space] + H2O [cytosol] => ADP [cytosol] + Glycylproline [cytosol] + H+ [cytosol] + phosphate [cytosol]
   Genes: (g.242449.CDS.2521 or g.242449.CDS.1449) or (g.242449.CDS.2128 or g.242449.CDS.4462 or g.242449.CDS.3317 or g.242449.CDS.2246 or g.242449.CDS.4513 or g.242449.CDS.2153) or (g.242449.CDS.2823 or g.242449.CDS.1050)

96. Glycyl-L-tyrosine transport via ABC system (GLYTYRabc)
   ATP [cytosol] + Glycyl-L-tyrosine [extracellular space] + H2O [cytosol] => ADP [cytosol] + Glycyl-L-tyrosine [cytosol] + H+ [cytosol] + phosphate [cytosol]
   Genes: (g.242449.CDS.2521 or g.242449.CDS.1449) or (g.242449.CDS.2128 or g.242449.CDS.2246 or g.242449.CDS.2153 or g.242449.CDS.4513 or g.242449.CDS.4462 or g.242449.CDS.3317) or (g.242449.CDS.2823 or g.242449.CDS.1050)

97. Glycine Reversible Transport via Proton Symport (GLYt2r)
   Glycine [extracellular space] + H+ [extracellular space] <=> Glycine [cytosol] + H+ [cytosol]
   Genes: g.242449.CDS.131 or g.242449.CDS.840 or g.242449.CDS.4685

98. glutathione transport (GTHRDt2)
   Reduced glutathione [extracellular space] => Reduced glutathione [cytosol]

99. guanine transport in via proton symport (GUAt2)
   Guanine [extracellular space] + H+ [extracellular space] => Guanine [cytosol] + H+ [cytosol]

100. H2O Transport via Diffusion (H2Ot)
   H2O [extracellular space] <=> H2O [cytosol]
   Genes: unknown gene

101. h2s transport (diffusion) (H2St)
   Hydrogen sulfide [extracellular space] <=> Hydrogen sulfide [cytosol]

102. Hexadecanoate transport via proton symport (HDCAt2)
   H+ [extracellular space] + Hexadecanoate (n-C16:0) [extracellular space] => H+ [cytosol] + Hexadecanoate (n-C16:0) [cytosol]
   Genes: g.242449.CDS.1274

103. Heme transport via ABC system (HEMEti), EC 3.6.3.41
   ATP [cytosol] + H2O [cytosol] + Protoheme [extracellular space] => ADP [cytosol] + H+ [cytosol] + Protoheme [cytosol] + phosphate [cytosol]

104. hexanesulfonate transport via ABC system (HEXSabc)
   ATP [cytosol] + H2O [cytosol] + hexanesulfonate [extracellular space] => ADP [cytosol] + H+ [cytosol] + hexanesulfonate [cytosol] + phosphate [cytosol]
   Genes: (g.242449.CDS.2334 or g.242449.CDS.2122 or g.242449.CDS.4402 or g.242449.CDS.4606 or g.242449.CDS.5706) and (g.242449.CDS.4114 or g.242449.CDS.4501 or g.242449.CDS.4721) and (g.242449.CDS.4423 or g.242449.CDS.4744 or g.242449.CDS.4865 or g.242449.CDS.4676)

105. Mercury (Hg+2) ABC transporter (HG2abc)
   ATP [cytosol] + H2O [cytosol] + Hg2+ [cytosol] => ADP [cytosol] + H+ [cytosol] + Hg2+ [extracellular space] + phosphate [cytosol]
   Genes: g.242449.CDS.5310 or g.242449.CDS.5444 or g.242449.CDS.1691 or g.242449.CDS.181 or g.242449.CDS.3636 or g.242449.CDS.5274 or g.242449.CDS.5469